One subsystem of P2_G7 (Mvgnu/glyclact), a genome-scale metabolic model of an organism or community that the file does not name: 16 reactions and 19 genes.
The model file names no subsystems; reactions are grouped by the subsystem or pathway that their identifiers have in BiGG, VMH, KEGG or MetaCyc, so a group may be only a fragment of its pathway.

reaction | equation | compartment | EC | gene rule | PMID
Beta-D-Glucose-6-phosphate NADP+ 1-oxoreductase | Beta D glucose 6 phosphate + NADP+ => 6-phospho-D-glucono-1,5-lactone + H+ + NADPH | cytosol | 1.1.1.363, 1.1.1.49 | - | -
Glucose 6-phosphate dehydrogenase | D-Glucose 6-phosphate + NADP+ <=> 6-phospho-D-glucono-1,5-lactone + H+ + NADPH | cytosol | 1.1.1.363, 1.1.1.49 | DPBBEEMP_00439 | -
6-phosphogluconolactonase | 6-phospho-D-glucono-1,5-lactone + H2O => 6-Phospho-D-gluconate + H+ | cytosol | 3.1.1.31 | DPBBEEMP_01601 or DPBBEEMP_02171 or DPBBEEMP_03850 | -
6-phosphogluconate dehydratase | 6-Phospho-D-gluconate => 2-Dehydro-3-deoxy-D-gluconate 6-phosphate + H2O | cytosol | 4.2.1.12 | DPBBEEMP_00440 | -
2-dehydro-3-deoxy-phosphogluconate aldolase | 2-Dehydro-3-deoxy-D-gluconate 6-phosphate => Glyceraldehyde 3-phosphate + Pyruvate | cytosol | 4.1.2.14, 4.1.2.55 | DPBBEEMP_00441 | -
Transaldolase | Glyceraldehyde 3-phosphate + Sedoheptulose 7-phosphate <=> D-Erythrose 4-phosphate + D-Fructose 6-phosphate | cytosol | 2.2.1.2 | DPBBEEMP_01741 or DPBBEEMP_03472 | -
Sedoheptulose 1,7-bisphosphate D-glyceraldehyde-3-phosphate-lyase | Sedoheptulose 1,7-bisphosphate <=> Dihydroxyacetone phosphate + D-Erythrose 4-phosphate | cytosol | 4.1.2.13 | DPBBEEMP_01317 or DPBBEEMP_03331 | -
Transketolase | D-Erythrose 4-phosphate + D-Xylulose 5-phosphate <=> D-Fructose 6-phosphate + Glyceraldehyde 3-phosphate | cytosol | 2.2.1.1 | DPBBEEMP_00061 or DPBBEEMP_00062 or DPBBEEMP_01314 or DPBBEEMP_03471 | -
Transketolase | Alpha-D-Ribose 5-phosphate + D-Xylulose 5-phosphate <=> Glyceraldehyde 3-phosphate + Sedoheptulose 7-phosphate | cytosol | 2.2.1.1 | DPBBEEMP_00061 or DPBBEEMP_00062 or DPBBEEMP_01314 or DPBBEEMP_03471 | -
Phosphofructokinase (s7p) | ATP + Sedoheptulose 7-phosphate => ADP + H+ + Sedoheptulose 1,7-bisphosphate | cytosol | 2.7.1.11 | DPBBEEMP_04144 | -
Sedoheptulose-bisphosphatase | H2O + Sedoheptulose 1,7-bisphosphate => Phosphate + Sedoheptulose 7-phosphate | cytosol | 3.1.3.11, 3.1.3.37 | - | -
Phosphogluconate dehydrogenase | 6-Phospho-D-gluconate + NADP+ => CO2 + NADPH + D-Ribulose 5-phosphate | cytosol | 1.1.1.351, 1.1.1.44 | DPBBEEMP_00269 | -
Ribulose 5-phosphate 3-epimerase | D-Ribulose 5-phosphate <=> D-Xylulose 5-phosphate | cytosol | 5.1.3.1 | DPBBEEMP_03165 | -
Phosphoketolase (xylulose-5-phosphate utilizing) | Phosphate + D-Xylulose 5-phosphate => Acetyl phosphate + Glyceraldehyde 3-phosphate + H2O | cytosol | - | - | -
Ribose-5-phosphate isomerase | Alpha-D-Ribose 5-phosphate <=> D-Ribulose 5-phosphate | cytosol | 5.3.1.6 | DPBBEEMP_00378 or DPBBEEMP_01323 | -
G6PDH1 | D-Glucose 6-phosphate + NAD+ => 6-phospho-D-glucono-1,5-lactone + H+ + NADH | cytosol | 1.1.1.363, 1.1.1.388 | - | -

Subsystem: Pentose phosphate pathway